Cardiolipin Biosynthesis CL(i-12:0/i-22:0/i-17:0/i-16:0) (SMP0054501, PW055409)

Organism: Homo sapiens
Category: Disease

Summary:
Cardiolipin (CL) is an important component of the inner mitochondrial membrane where it constitutes about 20% of the total lipid composition. It is essential for the optimal function of numerous enzymes that are involved in mitochondrial energy metabolism. (Wikipedia) Cardiolipin biosynthesis occurs mainly in the mitochondria, but there also exists an alternative synthesis route for CDP-diacylglycerol that takes place in the endoplasmic reticulum. This second route may supplement this pathway. All membrane-localized enzymes are coloured dark green in the image. First, dihydroxyacetone phosphate (or glycerone phosphate) from glycolysis is used by the cytosolic enzyme glycerol-3-phosphate dehydrogenase [NAD(+)] to synthesize sn-glycerol 3-phosphate. Second, the mitochondrial outer membrane enzyme glycerol-3-phosphate acyltransferase esterifies an acyl-group to the sn-1 position of sn-glycerol 3-phosphate to form 1-acyl-sn-glycerol 3-phosphate (lysophosphatidic acid or LPA). Third, the enzyme 1-acyl-sn-glycerol-3-phosphate acyltransferase converts LPA into phosphatidic acid (PA or 1,2-diacyl-sn-glycerol 3-phosphate) by esterifying an acyl-group to the sn-2 position of the glycerol backbone. PA is then transferred to the inner mitochondrial membrane to continue cardiolipin synthesis. Fourth, magnesium-dependent phosphatidate cytidylyltransferase catalyzes the conversion of PA into CDP-diacylglycerol. Fifth, CDP-diacylglycerol--glycerol-3-phosphate 3-phosphatidyltransferase synthesizes phosphatidylglycerophosphate (PGP). Sixth, phosphatidylglycerophosphatase and protein-tyrosine phosphatase dephosphorylates PGP to form phosphatidylglycerol (PG). Last, cardiolipin synthase catalyzes the synthesis of cardiolipin by transferring a phosphatidyl group from a second CDP-diacylglycerol to PG. It requires a divalent metal cation cofactor. Newly synthesized cardiolipins undergo remodeling, a process carried out by the enzyme tafazzin. A mutated tafazzin gene disrupts this post-synthetic remodeling and causes Barth syndrome (BTHS), an X-linked human disease (PMID: 16973164). BTHS patients seem to lack acyl specificity and consequently, many potential cardiolipin species can exist (PMID: 16226238).

Proteins:
Phosphatidate cytidylyltransferase 2 (CDS2, O95674); Cardiolipin synthase (CRLS1, Q9UJA2); CDP-diacylglycerol--glycerol-3-phosphate 3-phosphatidyltransferase, mitochondrial (PGS1, Q32NB8); Glycerol-3-phosphate acyltransferase 1, mitochondrial (GPAM, Q9HCL2); Glycerol-3-phosphate dehydrogenase [NAD(+)], cytoplasmic (GPD1, P21695); Phosphatidylglycerophosphatase and protein-tyrosine phosphatase 1 (PTPMT1, Q8WUK0); 1-acyl-sn-glycerol-3-phosphate acyltransferase epsilon (AGPAT5, Q9NUQ2)

Metabolites:
CDP-DG(i-12:0/i-22:0); CDP-DG(i-17:0/i-16:0); CL(i-12:0/i-22:0/i-17:0/i-16:0); Coenzyme A; Cytidine monophosphate; Cytidine triphosphate; Dihydroxyacetone phosphate; Glycerol 3-phosphate; Hydrogen Ion; Isodocosanoyl-CoA; Isododecanoyl-CoA; LPA(i-12:0/0:0); NAD; NADH; PA(i-12:0/i-22:0); PG(i-12:0/i-22:0); PGP(i-12:0/i-22:0); Phosphate; Pyrophosphate; Water

Reactions and transport:
1. NADH + Dihydroxyacetone phosphate + Hydrogen Ion => NAD + Glycerol 3-phosphate; catalysed by Glycerol-3-phosphate dehydrogenase [NAD(+)], cytoplasmic (GPD1)
2. Isododecanoyl-CoA + Glycerol 3-phosphate => Coenzyme A + LPA(i-12:0/0:0); catalysed by Glycerol-3-phosphate acyltransferase 1, mitochondrial (GPAM)
3. LPA(i-12:0/0:0) + Isodocosanoyl-CoA => Coenzyme A + PA(i-12:0/i-22:0); catalysed by 1-acyl-sn-glycerol-3-phosphate acyltransferase epsilon (AGPAT5)
4. PA(i-12:0/i-22:0) + Cytidine triphosphate => CDP-DG(i-12:0/i-22:0) + Pyrophosphate; catalysed by Phosphatidate cytidylyltransferase 2 (CDS2); EC 2.7.7.41
5. CDP-DG(i-12:0/i-22:0) + Glycerol 3-phosphate => Cytidine monophosphate + PGP(i-12:0/i-22:0); catalysed by CDP-diacylglycerol--glycerol-3-phosphate 3-phosphatidyltransferase, mitochondrial (PGS1); EC 2.7.8.5
6. Water + PGP(i-12:0/i-22:0) => PG(i-12:0/i-22:0) + Phosphate; catalysed by Phosphatidylglycerophosphatase and protein-tyrosine phosphatase 1 (PTPMT1)
7. PG(i-12:0/i-22:0) + CDP-DG(i-17:0/i-16:0) => CL(i-12:0/i-22:0/i-17:0/i-16:0) + Cytidine monophosphate; catalysed by Cardiolipin synthase (CRLS1)

Linked pathways:
Glycolysis via Dihydroxyacetone phosphate

References:
PMID 16678169, PMID 21173190, PMID 22409430, PMID 18238778, PMID 16460752, PMID 24549054, PMID 7772607, PMID 14702039, PMID 17974005